One subsystem of bin53.mdl (vicru93/Community-scale-metabolic-modelling-in-AD), a genome-scale metabolic model of an organism or community that the file does not name: 23 reactions and 47 genes.
The model file names no subsystems; reactions are grouped by the subsystem or pathway that their identifiers have in BiGG, VMH, KEGG or MetaCyc, so a group may be only a fragment of its pathway.

1. ATP:L-aspartate 4-phosphotransferase, EC 2.7.2.4
   ATP + L-Aspartate <-> ADP + 4-Phospho-L-aspartate  (cytosol)
   Genes: bin53.fa_assembly.RAST.CDS.1620_mRNA and bin53.fa_assembly.RAST.CDS.1175 and bin53.fa_assembly.RAST.CDS.1620 and bin53.fa_assembly.RAST.CDS.407
   Rhea 23779; KEGG R00480; MetaNetX MNXR96085

2. L-Aspartate-4-semialdehyde:NADP+ oxidoreductase (phosphorylating), EC 1.2.1.11
   NADPH + H+ + 4-Phospho-L-aspartate -> NADP + Phosphate + L-Aspartate4-semialdehyde  (cytosol)
   Genes: bin53.fa_assembly.RAST.CDS.727_mRNA and bin53.fa_assembly.RAST.CDS.727
   Rhea 24287; KEGG R02291; MetaNetX MNXR96039

3. L-Homoserine:NAD+ oxidoreductase, EC 1.1.1.3
   NAD + L-Homoserine <-> NADH + H+ + L-Aspartate4-semialdehyde  (cytosol)
   Genes: bin53.fa_assembly.RAST.CDS.407 and bin53.fa_assembly.RAST.CDS.1175
   Rhea 15760; KEGG R01773; MetaNetX MNXR100735

4. L-Homoserine:NADP+ oxidoreductase, EC 1.1.1.3
   NADP + L-Homoserine <-> NADPH + H+ + L-Aspartate4-semialdehyde  (cytosol)
   Genes: bin53.fa_assembly.RAST.CDS.407 and bin53.fa_assembly.RAST.CDS.1175
   Rhea 15763, 15759; KEGG R01775; MetaNetX MNXR100734

5. D-Glycerate:NADP+ 2-oxidoreductase, EC 1.1.1.79, 1.1.1.81
   NADP + Glycerate <-> NADPH + H+ + Hydroxypyruvate  (cytosol)
   Genes: bin53.fa_assembly.RAST.CDS.1500
   Rhea 18660, 18659; KEGG R01392; MetaNetX MNXR100336, MNXR141873

6. D-Glycerate:NAD+ 2-oxidoreductase, EC 1.1.1.26, 1.1.1.29, 1.1.1.81
   NAD + Glycerate <-> NADH + H+ + Hydroxypyruvate  (cytosol)
   Genes: bin53.fa_assembly.RAST.CDS.1500
   Rhea 17907; KEGG R01388; MetaNetX MNXR100325, MNXR141813

7. O-phospho-L-serine phosphohydrolase, EC 3.1.3.3
   H2O + phosphoserine -> Phosphate + L-Serine  (cytosol)
   Genes: bin53.fa_assembly.RAST.CDS.64_mRNA and bin53.fa_assembly.RAST.CDS.64
   Rhea 24874, 21211; KEGG R00582; MetaNetX MNXR103260

8. L-serine ammonia-lyase, EC 4.3.1.17, 4.3.1.19
   L-Serine -> NH3 + Pyruvate  (cytosol)
   Genes: bin53.fa_assembly.RAST.CDS.1453
   Rhea 19170, 19172; KEGG R00220; MetaNetX MNXR104339

9. 5,10-Methylenetetrahydrofolate:glycine hydroxymethyltransferase, EC 2.1.2.1
   H2O + Glycine + 5-10-Methylenetetrahydrofolate <-> L-Serine + Tetrahydrofolate  (cytosol)
   Genes: bin53.fa_assembly.RAST.CDS.485 and bin53.fa_assembly.RAST.CDS.1296_mRNA and bin53.fa_assembly.RAST.CDS.1296 and bin53.fa_assembly.RAST.CDS.485_mRNA
   Rhea 15484; KEGG R00945; MetaNetX MNXR141852, MNXR139018

10. L-serine hydro-lyase [adding 1-C-(indol-3-yl)glycerol 3-phosphate; L-tryptophan and glyceraldehyde-3-phosphate-forming], EC 4.2.1.20
   L-Serine + Indoleglycerol phosphate -> H2O + L-Tryptophan + Glyceraldehyde3-phosphate  (cytosol)
   Genes: bin53.fa_assembly.RAST.CDS.609_mRNA and bin53.fa_assembly.RAST.CDS.603_mRNA and bin53.fa_assembly.RAST.CDS.609 and bin53.fa_assembly.RAST.CDS.603
   Rhea 10533, 10535; KEGG R02722; MetaNetX MNXR104343

11. S-aminomethyldihydrolipoylprotein:(6S)-tetrahydrofolate aminomethyltransferase (ammonia-forming), EC 2.1.2.10
   Tetrahydrofolate + S-Aminomethyldihydrolipoylprotein -> NH3 + 5-10-Methylenetetrahydrofolate + Dihydrolipolprotein  (cytosol)
   Genes: bin53.fa_assembly.RAST.CDS.2336_mRNA and bin53.fa_assembly.RAST.CDS.1782_mRNA and bin53.fa_assembly.RAST.CDS.1782 and bin53.fa_assembly.RAST.CDS.2336
   Rhea 16948; KEGG R04125; MetaNetX MNXR142211, MNXR139249

12. dihydrolipoylprotein:NAD+ oxidoreductase, EC 1.8.1.4
   NAD + Dihydrolipolprotein <-> NADH + H+ + Lipoylprotein  (cytosol)
   Genes: bin53.fa_assembly.RAST.CDS.1555 and bin53.fa_assembly.RAST.CDS.1555_mRNA
   KEGG R03815; MetaNetX MNXR100069

13. glycine:lipoylprotein oxidoreductase (decarboxylating and acceptor-aminomethylating), EC 1.4.4.2
   Glycine + H+ + Lipoylprotein -> CO2 + S-Aminomethyldihydrolipoylprotein  (cytosol)
   Genes: bin53.fa_assembly.RAST.CDS.686 and bin53.fa_assembly.RAST.CDS.686_mRNA
   KEGG R03425; MetaNetX MNXR100067

14. O-phospho-L-homoserine phosphate-lyase (adding water;L-threonine-forming), EC 4.2.3.1, 4.2.99.2
   H2O + O-Phospho-L-homoserine -> Phosphate + L-Threonine  (cytosol)
   Genes: bin53.fa_assembly.RAST.CDS.1323 and bin53.fa_assembly.RAST.CDS.1323_mRNA
   Rhea 10841, 10843; KEGG R01466; MetaNetX MNXR104846

15. L-Threonine:NAD+ oxidoreductase, EC 1.1.1.103
   NAD + L-Threonine <-> NADH + H+ + L-2-Amino-acetoacetate  (cytosol)
   Genes: bin53.fa_assembly.RAST.CDS.1728
   Rhea 13164, 13162; KEGG R01465; MetaNetX MNXR103402

16. L-threonine acetaldehyde-lyase (glycine-forming), EC 4.1.2.5
   L-Threonine <-> Glycine + Acetaldehyde  (cytosol)
   Genes: bin53.fa_assembly.RAST.CDS.662 and bin53.fa_assembly.RAST.CDS.662_mRNA
   Rhea 19628, 19626; KEGG R00751; MetaNetX MNXR104833

17. L-Allothreonine acetaldehyde-lyase, EC 4.1.2.5, 4.1.2.48, 4.1.2.49
   L-Allothreonine <-> Glycine + Acetaldehyde  (cytosol)
   Genes: bin53.fa_assembly.RAST.CDS.662 and bin53.fa_assembly.RAST.CDS.662_mRNA
   Rhea 26210, 26212; KEGG R06171; MetaNetX MNXR104834

18. Acetyl-CoA:glycine C-acetyltransferase, EC 2.3.1.29
   Acetyl-CoA + Glycine -> CoA + L-2-Amino-acetoacetate  (cytosol)
   Genes: bin53.fa_assembly.RAST.CDS.2270 and bin53.fa_assembly.RAST.CDS.1729_mRNA and bin53.fa_assembly.RAST.CDS.2270_mRNA and bin53.fa_assembly.RAST.CDS.1729
   Rhea 20739; KEGG R00371; MetaNetX MNXR100313

19. Succinyl-CoA:glycine C-succinyl-transferase(decarboxylating), EC 2.3.1.37
   Glycine + H+ + Succinyl-CoA -> CoA + CO2 + 5-Aminolevulinate  (cytosol)
   Rhea 12922, 12924; KEGG R00830; MetaNetX MNXR95695

20. 3-Phospho-D-glycerate:NAD+ 2-oxidoreductase, EC 1.1.1.95
   NAD + 3-Phosphoglycerate <-> NADH + H+ + 3-Phosphonooxypyruvate  (cytosol)
   Genes: bin53.fa_assembly.RAST.CDS.1791_mRNA and bin53.fa_assembly.RAST.CDS.1949_mRNA and bin53.fa_assembly.RAST.CDS.1791 and bin53.fa_assembly.RAST.CDS.440_mRNA and bin53.fa_assembly.RAST.CDS.1949 and bin53.fa_assembly.RAST.CDS.440
   Rhea 12644; KEGG R01513; MetaNetX MNXR132639, MNXR102527

21. 3-Phosphoserine:2-oxoglutarate aminotransferase, EC 2.6.1.52
   2-Oxoglutarate + phosphoserine <-> L-Glutamate + 3-Phosphonooxypyruvate  (cytosol)
   Genes: bin53.fa_assembly.RAST.CDS.1948 and bin53.fa_assembly.RAST.CDS.1948_mRNA
   Rhea 14332; KEGG R04173; MetaNetX MNXR103225

22. D-serine ammonia-lyase, EC 4.3.1.18
   D-Serine -> NH3 + Pyruvate  (cytosol)
   Genes: bin53.fa_assembly.RAST.CDS.2145 and bin53.fa_assembly.RAST.CDS.2145_mRNA
   Rhea 13980, 13978; KEGG R00221; MetaNetX MNXR104338

23. choline dehydrogenase, EC 1.1.1.1
   NAD + Choline <-> NADH + H+ + Betaine aldehyde  (cytosol)
   Genes: bin53.fa_assembly.RAST.CDS.1762_mRNA and bin53.fa_assembly.RAST.CDS.1762
   Rhea 33052, 33054; KEGG R08557; MetaNetX MNXR96697

Subsystem: Glycine, serine and threonine metabolism